One subsystem of AGORA2 Enterococcus faecalis 2630V05, a genome-scale metabolic model of Enterococcus faecalis 2630V05, version 2.01: 5 reactions and 5 genes.

1. Hydroxymethylglutaryl CoA synthase, EC 2.3.3.10
   Coenzyme A + proton + Hydroxymethylglutaryl-CoA ⇌ Acetoacetyl-CoA + Acetyl-CoA + Water  (cytosol)
   Genes: Q9M_RS05355

2. Mevalonate Kinase (ATP) Cytosol
   ATP + (R)-mevalonate → (R)-5-phosphonatomevalonate(3-) + ADP + proton  (cytosol)
   Genes: Q9M_RS13330

3. Phosphomevalonate Kinase, Cytosol
   (R)-5-phosphonatomevalonate(3-) + ATP → (R)-5-Diphosphomevalonate + ADP  (cytosol)
   Genes: Q9M_RS13320

4. Diphosphomevalonate Decarboxylase, Cytosol
   (R)-5-Diphosphomevalonate + ATP → ADP + Carbon dioxide + Isopentenyl diphosphate + hydrogenphosphate  (cytosol)
   Genes: Q9M_RS13325

5. Isopentenyl-Diphosphate D-Isomerase, EC 5.3.3.2
   Isopentenyl diphosphate ⇌ Dimethylallyl diphosphate  (cytosol)
   Genes: Q9M_RS13315

Genes: Q9M_RS13325, Q9M_RS05355, Q9M_RS13315, Q9M_RS13330, Q9M_RS13320

Subsystem: Squalene and cholesterol synthesis